bin_009 (David-Lee86/min-com-choc): ammonia assimilation cycle III
Organism: an organism or community that the file does not name
3 reactions and 1 gene.

1. L-Glutamate:NADP+ oxidoreductase (deaminating) (RXN-20084)
   ammonia + 2-oxoglutarate + NADPH + 2 H+ -> L-glutamate + NADP+ + H2O  (cytosol)

2. L-Glutamate:ammonia ligase (ADP-forming) (GLUTAMINESYN-RXN)
   ammonium + L-glutamate + ATP -> H+ + L-glutamine + ADP + phosphate  (cytosol)
   Genes: bin_009_contig15_291336_292781_-

3. L-Glutamine amidohydrolase (GLUTAMIN-RXN)
   L-glutamine + H2O -> L-glutamate + ammonia + H+  (cytosol)